A KEGG organism pathway
Organism: Pseudomonas chlororaphis subsp. aurantiaca (Prokaryotes > Bacteria > other Gammaproteobacteria > Pseudomonas)
Genes are placed on KEGG's reference pathway by orthology. The organism may not use every step.

## Reaction sequence 1
1) Pyruvate + Thiamin diphosphate => 2-(alpha-Hydroxyethyl)thiamine diphosphate. Pyruvate + Thiamin diphosphate <=> 2-(alpha-Hydroxyethyl)thiamine diphosphate + CO2 (R00014, EC 1.2.4.1). Catalysed by pyruvate dehydrogenase E1 component: aceE (JM49_27835).
2) 2-(alpha-Hydroxyethyl)thiamine diphosphate + Enzyme N6-(lipoyl)lysine <=> [Dihydrolipoyllysine-residue acetyltransferase] S-acetyldihydrolipoyllysine + Thiamin diphosphate (R03270, EC 1.2.4.1). Catalysed by pyruvate dehydrogenase E1 component: aceE.
3) [Dihydrolipoyllysine-residue acetyltransferase] S-acetyldihydrolipoyllysine => Acetyl-CoA + Enzyme N6-(dihydrolipoyl)lysine. Acetyl-CoA + Enzyme N6-(dihydrolipoyl)lysine <=> CoA + [Dihydrolipoyllysine-residue acetyltransferase] S-acetyldihydrolipoyllysine (R02569, EC 2.3.1.12). Catalysed by pyruvate dehydrogenase E2 component (dihydrolipoyllysine-residue acetyltransferase): JM49_19765, JM49_27840.
  Alternative to steps 1-3: Pyruvate => Acetyl-CoA. Pyruvate + CoA + NAD+ <=> Acetyl-CoA + CO2 + NADH + H+ (R00209, EC 1.2.1.104). Catalysed by pyruvate dehydrogenase E1 component: aceE; dihydrolipoyl dehydrogenase: JM49_00365, JM49_18440, JM49_21700; pyruvate dehydrogenase E2 component (dihydrolipoyllysine-residue acetyltransferase): JM49_19765, JM49_27840.
4) Enzyme N6-(dihydrolipoyl)lysine <=> Enzyme N6-(lipoyl)lysine. Enzyme N6-(dihydrolipoyl)lysine + NAD+ <=> Enzyme N6-(lipoyl)lysine + NADH + H+ (R07618, EC 1.8.1.4). Catalysed by dihydrolipoyl dehydrogenase: JM49_00365, JM49_18440, JM49_21700.

## Reaction sequence 2
1) Octanoyl-[acp] => [Lipoyl-carrier protein E2]-N6-octanoyl-L-lysine. Octanoyl-[acp] + Lipoyl-carrier protein E2 <=> [Lipoyl-carrier protein E2]-N6-octanoyl-L-lysine + Acyl-carrier protein (R12427, EC 2.3.1.181). Catalysed by lipoyl(octanoyl) transferase: JM49_04110.
2) [Lipoyl-carrier protein E2]-N6-octanoyl-L-lysine => Enzyme N6-(dihydrolipoyl)lysine. [Lipoyl-carrier protein E2]-N6-octanoyl-L-lysine + [Fe-S] cluster scaffold protein carrying a [4Fe-4S]2+ cluster + 2 S-Adenosyl-L-methionine + 2 Reduced [2Fe-2S] ferredoxin + 8 H+ <=> Enzyme N6-(dihydrolipoyl)lysine + [Fe-S] cluster scaffold protein + 2 Hydrogen sulfide + 4 Fe2+ + 2 L-Methionine + 2 5'-Deoxyadenosine + 2 Oxidized [2Fe-2S] ferredoxin (R12423, EC 2.8.1.8). Catalysed by lipoyl synthase: JM49_04115.
3) From the substrate of step 1: Octanoyl-[acp] => [Glycine cleavage system H]-N6-octanoyl-L-lysine. Octanoyl-[acp] + Glycine cleavage system H <=> [Glycine cleavage system H]-N6-octanoyl-L-lysine + Acyl-carrier protein (R12428, EC 2.3.1.181). Catalysed by lipoyl(octanoyl) transferase: JM49_04110.
4) [Glycine cleavage system H]-N6-octanoyl-L-lysine => Dihydrolipoylprotein. [Glycine cleavage system H]-N6-octanoyl-L-lysine + [Fe-S] cluster scaffold protein carrying a [4Fe-4S]2+ cluster + 2 S-Adenosyl-L-methionine + 2 Reduced [2Fe-2S] ferredoxin + 8 H+ <=> Dihydrolipoylprotein + [Fe-S] cluster scaffold protein + 2 Hydrogen sulfide + 4 Fe2+ + 2 L-Methionine + 2 5'-Deoxyadenosine + 2 Oxidized [2Fe-2S] ferredoxin (R12424, EC 2.8.1.8). Catalysed by lipoyl synthase: JM49_04115.

## Reaction sequence 3
1) Glycine + Lipoylprotein <=> [Protein]-S8-aminomethyldihydrolipoyllysine + CO2 (R03425, EC 1.4.4.2). Catalysed by glycine cleavage system P protein (glycine dehydrogenase): JM49_01610, JM49_07710.
2) [Protein]-S8-aminomethyldihydrolipoyllysine + Tetrahydrofolate <=> Dihydrolipoylprotein + 5,10-Methylenetetrahydrofolate + Ammonia (R04125, EC 2.1.2.10). Catalysed by glycine cleavage system T protein (aminomethyltransferase): JM49_01585, gcvT (JM49_07700).
3) Dihydrolipoylprotein <=> Lipoylprotein. Dihydrolipoylprotein + NAD+ <=> Lipoylprotein + NADH + H+ (R03815, EC 1.8.1.4). Catalysed by dihydrolipoyl dehydrogenase: JM49_00365, JM49_18440, JM49_21700.
4) From the substrate of step 2: Glycine + Tetrahydrofolate => Ammonia + 5,10-Methylenetetrahydrofolate. Glycine + Tetrahydrofolate + NAD+ <=> 5,10-Methylenetetrahydrofolate + Ammonia + CO2 + NADH + H+ (R01221, EC 1.4.1.27). Catalysed by glycine cleavage system P protein (glycine dehydrogenase): JM49_01610, JM49_07710; dihydrolipoyl dehydrogenase: JM49_00365, JM49_18440, JM49_21700; glycine cleavage system T protein (aminomethyltransferase): JM49_01585, gcvT; glycine cleavage system H protein: JM49_01590, JM49_07715.

## Further reactions
  Links Enzyme N6-(dihydrolipoyl)lysine + 2-Methylpropanoyl-CoA and [Dihydrolipoyllysine-residue (2-methylpropanoyl)transferase] S-(2-methylpropanoyl)dihydrolipoyllysine. 2-Methylpropanoyl-CoA + Enzyme N6-(dihydrolipoyl)lysine <=> CoA + [Dihydrolipoyllysine-residue (2-methylpropanoyl)transferase] S-(2-methylpropanoyl)dihydrolipoyllysine (R02662, EC 2.3.1.168). Catalysed by 2-oxoisovalerate dehydrogenase E2 component (dihydrolipoyl transacylase): JM49_18435, JM49_25390.
  Links Enzyme N6-(dihydrolipoyl)lysine + (S)-2-Methylbutanoyl-CoA and [Dihydrolipoyllysine-residue (2-methylpropanoyl)transferase] S-(2-methylbutanoyl)dihydrolipoyllysine. (S)-2-Methylbutanoyl-CoA + Enzyme N6-(dihydrolipoyl)lysine <=> CoA + [Dihydrolipoyllysine-residue (2-methylpropanoyl)transferase] S-(2-methylbutanoyl)dihydrolipoyllysine (R03174, EC 2.3.1.168). Catalysed by 2-oxoisovalerate dehydrogenase E2 component (dihydrolipoyl transacylase): JM49_18435, JM49_25390.
  Links Enzyme N6-(dihydrolipoyl)lysine + 3-Methylbutanoyl-CoA and [Dihydrolipoyllysine-residue (2-methylpropanoyl)transferase] S-(3-methylbutanoyl)dihydrolipoyllysine. 3-Methylbutanoyl-CoA + Enzyme N6-(dihydrolipoyl)lysine <=> CoA + [Dihydrolipoyllysine-residue (2-methylpropanoyl)transferase] S-(3-methylbutanoyl)dihydrolipoyllysine (R04097, EC 2.3.1.168). Catalysed by 2-oxoisovalerate dehydrogenase E2 component (dihydrolipoyl transacylase): JM49_18435, JM49_25390.
  2-Oxoglutarate + Thiamin diphosphate => 3-Carboxy-1-hydroxypropyl-ThPP. 2-Oxoglutarate + Thiamin diphosphate <=> 3-Carboxy-1-hydroxypropyl-ThPP + CO2 (R00621, EC 1.2.4.2). Catalysed by 2-oxoglutarate dehydrogenase E1 component: JM49_21710.
  3-Carboxy-1-hydroxypropyl-ThPP + Enzyme N6-(lipoyl)lysine <=> [Dihydrolipoyllysine-residue succinyltransferase] S-succinyldihydrolipoyllysine + Thiamin diphosphate (R03316, EC 1.2.4.2). Catalysed by 2-oxoglutarate dehydrogenase E1 component: JM49_21710.
  Links Thiamin diphosphate + 3-Methyl-2-oxobutanoic acid and 2-Methyl-1-hydroxypropyl-ThPP. 3-Methyl-2-oxobutanoic acid + Thiamin diphosphate <=> 2-Methyl-1-hydroxypropyl-ThPP + CO2 (R07599, EC 1.2.4.4). Catalysed by 2-oxoisovalerate dehydrogenase E1 component subunit alpha: JM49_18425, JM49_25400; 2-oxoisovalerate dehydrogenase E1 component subunit beta: JM49_18430, JM49_25395.
  Links 2-Methyl-1-hydroxypropyl-ThPP + Enzyme N6-(lipoyl)lysine and Thiamin diphosphate + [Dihydrolipoyllysine-residue (2-methylpropanoyl)transferase] S-(2-methylpropanoyl)dihydrolipoyllysine. 2-Methyl-1-hydroxypropyl-ThPP + Enzyme N6-(lipoyl)lysine <=> [Dihydrolipoyllysine-residue (2-methylpropanoyl)transferase] S-(2-methylpropanoyl)dihydrolipoyllysine + Thiamin diphosphate (R07600, EC 1.2.4.4). Catalysed by 2-oxoisovalerate dehydrogenase E1 component subunit alpha: JM49_18425, JM49_25400; 2-oxoisovalerate dehydrogenase E1 component subunit beta: JM49_18430, JM49_25395.
  Links Thiamin diphosphate + 4-Methyl-2-oxopentanoate and 3-Methyl-1-hydroxybutyl-ThPP. 4-Methyl-2-oxopentanoate + Thiamin diphosphate <=> 3-Methyl-1-hydroxybutyl-ThPP + CO2 (R07601, EC 1.2.4.4). Catalysed by 2-oxoisovalerate dehydrogenase E1 component subunit alpha: JM49_18425, JM49_25400; 2-oxoisovalerate dehydrogenase E1 component subunit beta: JM49_18430, JM49_25395.
  Links 3-Methyl-1-hydroxybutyl-ThPP + Enzyme N6-(lipoyl)lysine and Thiamin diphosphate + [Dihydrolipoyllysine-residue (2-methylpropanoyl)transferase] S-(3-methylbutanoyl)dihydrolipoyllysine. 3-Methyl-1-hydroxybutyl-ThPP + Enzyme N6-(lipoyl)lysine <=> [Dihydrolipoyllysine-residue (2-methylpropanoyl)transferase] S-(3-methylbutanoyl)dihydrolipoyllysine + Thiamin diphosphate (R07602, EC 1.2.4.4). Catalysed by 2-oxoisovalerate dehydrogenase E1 component subunit alpha: JM49_18425, JM49_25400; 2-oxoisovalerate dehydrogenase E1 component subunit beta: JM49_18430, JM49_25395.
  Links Thiamin diphosphate + (S)-3-Methyl-2-oxopentanoic acid and 2-Methyl-1-hydroxybutyl-ThPP. (S)-3-Methyl-2-oxopentanoic acid + Thiamin diphosphate <=> 2-Methyl-1-hydroxybutyl-ThPP + CO2 (R07603, EC 1.2.4.4). Catalysed by 2-oxoisovalerate dehydrogenase E1 component subunit alpha: JM49_18425, JM49_25400; 2-oxoisovalerate dehydrogenase E1 component subunit beta: JM49_18430, JM49_25395.
  Links 2-Methyl-1-hydroxybutyl-ThPP + Enzyme N6-(lipoyl)lysine and Thiamin diphosphate + [Dihydrolipoyllysine-residue (2-methylpropanoyl)transferase] S-(2-methylbutanoyl)dihydrolipoyllysine. 2-Methyl-1-hydroxybutyl-ThPP + Enzyme N6-(lipoyl)lysine <=> [Dihydrolipoyllysine-residue (2-methylpropanoyl)transferase] S-(2-methylbutanoyl)dihydrolipoyllysine + Thiamin diphosphate (R07604, EC 1.2.4.4). Catalysed by 2-oxoisovalerate dehydrogenase E1 component subunit alpha: JM49_18425, JM49_25400; 2-oxoisovalerate dehydrogenase E1 component subunit beta: JM49_18430, JM49_25395.
  [Dihydrolipoyllysine-residue succinyltransferase] S-glutaryldihydrolipoyllysine => Enzyme N6-(dihydrolipoyl)lysine + Glutaryl-CoA. Glutaryl-CoA + Enzyme N6-(dihydrolipoyl)lysine <=> CoA + [Dihydrolipoyllysine-residue succinyltransferase] S-glutaryldihydrolipoyllysine (R02571, EC 2.3.1.61). Catalysed by 2-oxoglutarate dehydrogenase E2 component (dihydrolipoamide succinyltransferase): JM49_21705.
  [Dihydrolipoyllysine-residue succinyltransferase] S-succinyldihydrolipoyllysine => Succinyl-CoA + Enzyme N6-(dihydrolipoyl)lysine. Succinyl-CoA + Enzyme N6-(dihydrolipoyl)lysine <=> CoA + [Dihydrolipoyllysine-residue succinyltransferase] S-succinyldihydrolipoyllysine (R02570, EC 2.3.1.61). Catalysed by 2-oxoglutarate dehydrogenase E2 component (dihydrolipoamide succinyltransferase): JM49_21705.

This pathway is Lipoic acid metabolism - Pseudomonas chlororaphis subsp. aurantiaca.
KEGG pathway pcp00785
Class: Metabolism > Metabolism of cofactors and vitamins

## Modules complete in this genome
  Glycine cleavage system (M00621)
  Pyruvate oxidation, pyruvate => acetyl-CoA (M00307)
  Lipoic acid biosynthesis, plants and bacteria, octanoyl-ACP => dihydrolipoyl-E2/H (M00881)
